A KEGG organism pathway
Organism: Labrenzia sp. VG12 (Prokaryotes > Bacteria > Alphaproteobacteria > Labrenzia)
Genes are placed on KEGG's reference pathway by orthology. The organism may not use every step.

[Reaction sequence 1]
Step 1: L-Glutamate => N-Acetyl-L-glutamate. Acetyl-CoA + L-Glutamate <=> CoA + N-Acetyl-L-glutamate (R00259, EC 2.3.1.1). Catalysed by glutamate N-acetyltransferase / amino-acid N-acetyltransferase: CHH27_17240.
Step 2: N-Acetyl-L-glutamate => N-Acetyl-L-glutamate 5-phosphate. ATP + N-Acetyl-L-glutamate <=> ADP + N-Acetyl-L-glutamate 5-phosphate (R02649, EC 2.7.2.8). Catalysed by acetylglutamate kinase: argB (CHH27_24510).
Step 3: N-Acetyl-L-glutamate 5-phosphate => N-Acetyl-L-glutamate 5-semialdehyde. N-Acetyl-L-glutamate 5-semialdehyde + Orthophosphate + NADP+ <=> N-Acetyl-L-glutamate 5-phosphate + NADPH + H+ (R03443, EC 1.2.1.38). Catalysed by N-acetyl-gamma-glutamyl-phosphate reductase: argC (CHH27_18930).
Step 4: N-Acetyl-L-glutamate 5-semialdehyde => N-Acetylornithine. N-Acetylornithine + 2-Oxoglutarate <=> N-Acetyl-L-glutamate 5-semialdehyde + L-Glutamate (R02283, EC 2.6.1.11). Catalysed by acetylornithine/N-succinyldiaminopimelate aminotransferase: CHH27_26670.
Step 5: N-Acetylornithine => L-Ornithine. N-Acetylornithine + H2O <=> Acetate + L-Ornithine (R00669, EC 3.5.1.16). Catalysed by acetylornithine deacetylase: argE (CHH27_20230), argE (CHH27_05515), argE (CHH27_10235). Alternatively: N-Acetylornithine + L-Glutamate <=> L-Ornithine + N-Acetyl-L-glutamate (R02282, EC 2.3.1.35). Catalysed by glutamate N-acetyltransferase / amino-acid N-acetyltransferase: CHH27_17240.

[Reaction sequence 2]
Step 1: Carbamoyl phosphate + L-Ornithine => L-Citrulline. Carbamoyl phosphate + L-Ornithine <=> Orthophosphate + L-Citrulline (R01398, EC 2.1.3.3). Catalysed by ornithine carbamoyltransferase: argF (CHH27_26675).
Step 2: L-Citrulline + L-Aspartate => N-(L-Arginino)succinate. ATP + L-Citrulline + L-Aspartate <=> AMP + Diphosphate + N-(L-Arginino)succinate (R01954, EC 6.3.4.5). Catalysed by argininosuccinate synthase: CHH27_17850.
Step 3: N-(L-Arginino)succinate => L-Arginine + Fumarate. N-(L-Arginino)succinate <=> Fumarate + L-Arginine (R01086, EC 4.3.2.1). Catalysed by argininosuccinate lyase: argH (CHH27_19220).

[Further reactions]
  N-Acetyl-L-citrulline => L-Citrulline. N-Acetyl-L-citrulline + H2O <=> Acetate + L-Citrulline (R09107, EC 3.5.1.16). Catalysed by acetylornithine deacetylase: argE.
  Ammonia => L-Glutamine. ATP + L-Glutamate + Ammonia <=> ADP + Orthophosphate + L-Glutamine (R00253, EC 6.3.1.2). Catalysed by glutamine synthetase: CHH27_14810, glnA (CHH27_07050), CHH27_24890, CHH27_24900.
  L-Arginine => L-Ornithine + Urea. L-Arginine + H2O <=> L-Ornithine + Urea (R00551, EC 3.5.3.1). Catalysed by arginase: rocF (CHH27_19715).
  L-Glutamine => Ammonia. L-Glutamine + H2O <=> L-Glutamate + Ammonia (R00256, EC 3.5.1.2). Catalysed by glutaminase: CHH27_21780; phosphoribosylformylglycinamidine synthase subunit PurQ / glutaminase: CHH27_09355.
  Urea => Ammonia + HCO3-. Urea + 2 H2O <=> HCO3- + 2 Ammonia (R13420, EC 3.5.1.5). Catalysed by urease subunit alpha: ureC (CHH27_19355); urease subunit beta: CHH27_19340; urease subunit gamma: CHH27_19335.
  2-Oxoglutarate => L-Glutamate. L-Aspartate + 2-Oxoglutarate <=> Oxaloacetate + L-Glutamate (R00355, EC 2.6.1.1). Catalysed by aspartate aminotransferase: CHH27_12370; aspartate aminotransferase: CHH27_19890.

This pathway is Arginine biosynthesis - Labrenzia sp. VG12.
KEGG pathway labr00220
Class: Metabolism > Amino acid metabolism

[Modules complete in this genome]
  Ornithine biosynthesis, glutamate => ornithine (M00028)
  Arginine biosynthesis, ornithine => arginine (M00844)
